Pathway: Cornified envelope formation - Yersinia pseudotuberculosis EP2/+
KEGG pathway ypr04382
Organism: Yersinia pseudotuberculosis EP2/+ (Prokaryotes > Bacteria > Enterobacteria > Yersinia)
Derived from the reference map by orthology, which does not show that the pathway is active here.
Class: Organismal Systems > Development and regeneration

Genes
BZ20_139: glycosyl transferase 21 family protein [K00720; EC 2.4.1.80]
hutH (BZ20_2237): histidine ammonia-lyase [K01745; EC 4.3.1.3]
